Valine, leucine, and isoleucine metabolism in Escherichia coli E128010
Subsystem of AGORA2 Escherichia coli E128010, a genome-scale metabolic model of Escherichia coli E128010, version 2.01. It holds 31 reactions and 34 genes.

1. acyl-CoA dehydrogenase (Isobutiryl-CoA), EC 1.3.8.1
   2 isobutyryl-CoA(4-) + O2 => 2 2-Methylprop-2-enoyl-CoA + 2 Water  (cytosol)
   Genes: ECE128010_RS08945

2. (2S)-alpha-Leucine 2,3-aminomutase
   L-leucine <=> (3R)-beta-Leucine  (cytosol)
   Genes: ECE128010_RS14745

3. dihydroxy-acid dehydratase (2,3-dihydroxy-3-methylbutanoate), EC 4.2.1.9
   (R)-2,3-Dihydroxy-3-methylbutanoate => 3-methyl-2-oxobutanoate + Water  (cytosol)
   Genes: WP_001127426.1 or ECE128010_RS12230

4. 3-methyl-2-oxobutanoate synthase, EC 2.3.3.13, 4.1.3.12
   3-Carboxy-3-hydroxy-4-methylpentanoate + Coenzyme A + proton <=> 3-methyl-2-oxobutanoate + Acetyl-CoA + Water  (cytosol)
   Genes: 670894.3.3587.peg

5. Valine Transaminase, EC 2.6.1.42, 2.6.1.6
   2-Oxoglutarate + L-valine <=> 3-methyl-2-oxobutanoate + L-glutamate  (cytosol)
   Genes: 670894.3.2672_18.peg

6. Valine-pyruvate aminotransferase, reversible, EC 2.6.1.66
   Pyruvate + L-valine <=> 3-methyl-2-oxobutanoate + L-alanine  (cytosol)
   Genes: 670894.3.3041.peg

7. Isoleucine Transaminase, EC 2.6.1.42
   2-Oxoglutarate + L-isoleucine <=> 3-methyl-2-oxopentanoate + L-glutamate  (cytosol)
   Genes: 670894.3.2672_18.peg

8. 2-oxoisovalerate dehydrogenase (acylating; 3-methyl-2-oxopentanoate), EC 1.2.1.25
   3-methyl-2-oxopentanoate + Coenzyme A + Nicotinamide adenine dinucleotide => 2-methylbutanoyl-CoA(4-) + Carbon dioxide + Nicotinamide adenine dinucleotide - reduced  (cytosol)

9. (S)-2-methylbutanoyl-CoA:oxygen 2,3-oxidoreductase, EC 1.3.8.1
   2 2-methylbutanoyl-CoA(4-) + O2 => 2 2-methylcrotonoyl-CoA(4-) + 2 Water  (cytosol)
   Genes: ECE128010_RS08945

10. Leucine Transaminase, EC 2.6.1.42, 2.6.1.6, 2.6.1.67
   2-Oxoglutarate + L-leucine <=> 4-methyl-2-oxopentanoate + L-glutamate  (cytosol)
   Genes: 670894.3.2672_18.peg

11. 2-oxoisovalerate dehydrogenase (acylating; 4-methyl-2-oxopentaoate), EC 1.2.1.25
   4-methyl-2-oxopentanoate + Coenzyme A + Nicotinamide adenine dinucleotide <=> Carbon dioxide + Isovaleryl-CoA + Nicotinamide adenine dinucleotide - reduced  (cytosol)

12. 3 hydroxyisobutyrate dehydrogenase, EC 1.1.1.31
   3-hydroxy-2-methylpropanoate + Nicotinamide adenine dinucleotide => 2-methyl-3-oxopropanoate + proton + Nicotinamide adenine dinucleotide - reduced  (cytosol)
   Genes: ECE128010_RS17280 or ECE128010_RS12600

13. (2R,3S)-3-methylmalate:NAD+ oxidoreductase
   D-erythro-3-Methylmalate + Nicotinamide adenine dinucleotide => 2-Oxobutanoate + Carbon dioxide + Nicotinamide adenine dinucleotide - reduced  (cytosol)
   Genes: 670894.3.3588.peg

14. (S)-2-Aceto-2-hydroxybutanoate pyruvate-lyase (carboxylating), EC 2.2.1.6
   2-Oxobutanoate + Hydroxy ethyl Thiamin diphosphate <=> (S)-2-Aceto-2-hydroxybutanoate + Thiamine diphosphate  (cytosol)
   Genes: 670894.3.2673_7.peg or 670894.3.2674_6.peg or 670894.3.3582_7.peg or 670894.3.3583_6.peg or 670894.3.5214_7.peg or 670894.3.5215_6.peg

15. (S)-2-Aceto-2-hydroxybutanoate isomerase, EC 1.1.1.86, 5.4.99.3
   (S)-2-Aceto-2-hydroxybutanoate <=> (R)-3-Hydroxy-3-methyl-2-oxopentanoate  (cytosol)
   Genes: (WP_000024951.1 or ECE128010_RS12245) or (ECE128010_RS12245 or WP_000024951.1)

16. (R)-2,3-Dihydroxy-3-methylpentanoate:NADP+ oxidoreductase, EC 1.1.1.86
   (R)-2,3-Dihydroxy-3-methylpentanoate + Nicotinamide adenine dinucleotide phosphate <=> (R)-3-Hydroxy-3-methyl-2-oxopentanoate + proton + Nicotinamide adenine dinucleotide phosphate - reduced  (cytosol)
   Genes: (ECE128010_RS12245 or WP_000024951.1) or (ECE128010_RS12245 or WP_000024951.1)

17. ketol-acid reductoisomerase (2-Acetolactate), EC 1.1.1.86
   (S)-2-Aceto-2-hydroxybutanoate + proton + Nicotinamide adenine dinucleotide phosphate - reduced <=> (R)-2,3-Dihydroxy-3-methylpentanoate + Nicotinamide adenine dinucleotide phosphate  (cytosol)
   Genes: 670894.3.2669.peg

18. Dihydroxy-acid dehydratase (2,3-dihydroxy-3-methylpentanoate), EC 4.2.1.9
   (R)-2,3-Dihydroxy-3-methylpentanoate => 3-methyl-2-oxopentanoate + Water  (cytosol)
   Genes: WP_001127426.1 or ECE128010_RS12230

19. pyruvatethiamin diphosphate acetaldehydetransferase, EC 2.2.1.6
   proton + Pyruvate + Thiamine diphosphate => Carbon dioxide + Hydroxy ethyl Thiamin diphosphate  (cytosol)
   Genes: ((ECE128010_RS00580 or ECE128010_RS12215 or ECE128010_RS08110) and (ECE128010_RS08115 or ECE128010_RS12220 or ECE128010_RS00825 or WP_001252744.1)) or (ECE128010_RS08280 or WP_000003820.1)

20. 2-Acetolactate pyruvate-lyase (carboxylating), EC 2.2.1.6
   (S)-2-Acetolactate + Thiamine diphosphate <=> Hydroxy ethyl Thiamin diphosphate + Pyruvate  (cytosol)
   Genes: 670894.3.2673_7.peg or 670894.3.2674_6.peg or 670894.3.3582_7.peg or 670894.3.3583_6.peg or 670894.3.5214_7.peg or 670894.3.5215_6.peg

21. Lipoamide synthase, EC 1.2.4.1
   S-Acetyldihydrolipoamide + Thiamine diphosphate => Hydroxy ethyl Thiamin diphosphate + lipoamide  (cytosol)
   Genes: WP_000003820.1 or ECE128010_RS08280

22. 3-isopropylmalate dehydrogenase (EC 1.1.1.85)
   3-Carboxy-2-hydroxy-4-methylpentanoate + Nicotinamide adenine dinucleotide <=> 3-Carboxy-4-methyl-2-oxopentanoate + proton + Nicotinamide adenine dinucleotide - reduced  (cytosol)
   Genes: 670894.3.3588.peg

23. 2-Oxo-4-methyl-3-carboxypentanoate decarboxylation, EC 1.1.1.85
   3-Carboxy-4-methyl-2-oxopentanoate + proton => 4-methyl-2-oxopentanoate + Carbon dioxide  (cytosol)

24. 3-isopropylmalate dehydratase, EC 4.2.1.33
   3-Carboxy-2-hydroxy-4-methylpentanoate <=> 2-Isopropylmaleate + Water  (cytosol)
   Genes: 670894.3.3589_15.peg or 670894.3.3590_16.peg

25. 2-isopropylmalate hydratase, EC 4.2.1.33
   2-Isopropylmaleate + Water <=> 3-Carboxy-3-hydroxy-4-methylpentanoate  (cytosol)
   Genes: 670894.3.3589_15.peg or 670894.3.3590_16.peg

26. ketol-acid reductoisomerase (2,3-dihydroxy-3-methylbutanoate), EC 1.1.1.86
   (R)-2,3-Dihydroxy-3-methylbutanoate + Nicotinamide adenine dinucleotide phosphate <=> (S)-2-Acetolactate + proton + Nicotinamide adenine dinucleotide phosphate - reduced  (cytosol)
   Genes: 670894.3.2669.peg

27. (S)-2-Acetolactate isomerase, EC 5.4.99.3, 1.1.1.86
   (S)-2-Acetolactate <=> 2-Oxo-3-hydroxyisovalerate  (cytosol)
   Genes: 670894.3.2669.peg

28. ketol-acid reductoisomerase (2,3-dihydroxy-3-methylbutanoate), EC 1.1.1.86
   (R)-2,3-Dihydroxy-3-methylbutanoate + Nicotinamide adenine dinucleotide phosphate <=> 2-Oxo-3-hydroxyisovalerate + proton + Nicotinamide adenine dinucleotide phosphate - reduced  (cytosol)
   Genes: 670894.3.2669.peg

29. 2-Methylacetyl-CoA thiolase, EC 2.3.1.16
   2-methylacetoacetyl-CoA(4-) + Coenzyme A => Acetyl-CoA + Propanoyl-CoA  (cytosol)
   Genes: WP_000531954.1 or ECE128010_RS17285

30. Methylmalonyl Coenzyme A Decarboxylase, EC 4.1.1.9
   proton + (S)-methylmalonyl-CoA(5-) => Carbon dioxide + Propanoyl-CoA  (cytosol)
   Genes: ECE128010_RS18700 or WP_000122065.1

31. (2R,3S)-2-methylmalyl-CoA hydro-lyase (2-methylfumaryl-CoA-forming)
   L-erythro-3-Methylmalyl-CoA <=> Water + proton + Mesaconyl-CoA  (cytosol)
   Genes: ECE128010_RS12600 or ECE128010_RS17280